Pathway: Fatty acid metabolism - Synechocystis sp. LKSZ1
KEGG pathway syns01212
Organism: Synechocystis sp. LKSZ1 (Prokaryotes > Bacteria > Cyanobacteriota > Synechocystis)
Projected from a reference pathway through KEGG orthologs, so not all of it need apply to this organism.
Only part of this genome's gene assignments is listed here.
Class: Pathway map

## Fatty acid biosynthesis, elongation (module M00083, complete in this genome)
1) Acetyl-[acyl-carrier protein] + Malonyl-[acyl-carrier protein] => Acetoacetyl-[acp]. Reaction R04355.
2) Acetoacetyl-[acp] => (3R)-3-Hydroxybutanoyl-[acyl-carrier protein]. (3R)-3-Hydroxybutanoyl-[acyl-carrier protein] + NADP+ <=> Acetoacetyl-[acp] + NADPH + H+ (R04533, EC 1.1.1.100). Catalysed by 3-oxoacyl-[acyl-carrier protein] reductase: OLK001_23830.
3) (3R)-3-Hydroxybutanoyl-[acyl-carrier protein] => But-2-enoyl-[acyl-carrier protein]. Reaction R04428.
4) But-2-enoyl-[acyl-carrier protein] => Butyryl-[acp]. Butyryl-[acp] + NAD+ <=> But-2-enoyl-[acyl-carrier protein] + NADH + H+ (R04429, EC 1.3.1.9). Catalysed by enoyl-[acyl-carrier protein] reductase I: OLK001_20880. Alternatively: Butyryl-[acp] + NADP+ <=> But-2-enoyl-[acyl-carrier protein] + NADPH + H+ (R04430, EC 1.3.1.10). Catalysed by enoyl-[acyl-carrier protein] reductase I: OLK001_20880.
5) Butyryl-[acp] + Malonyl-[acyl-carrier protein] => 3-Oxohexanoyl-[acp]. Reaction R04952.
6) 3-Oxohexanoyl-[acp] => (3R)-3-Hydroxyhexanoyl-[acyl-carrier protein]. (3R)-3-Hydroxyhexanoyl-[acyl-carrier protein] + NADP+ <=> 3-Oxohexanoyl-[acp] + NADPH + H+ (R04953, EC 1.1.1.100). Catalysed by 3-oxoacyl-[acyl-carrier protein] reductase: OLK001_23830.
7) (3R)-3-Hydroxyhexanoyl-[acyl-carrier protein] => trans-Hex-2-enoyl-[acp]. Reaction R04954.
8) trans-Hex-2-enoyl-[acp] => Hexanoyl-[acp]. Hexanoyl-[acp] + NAD+ <=> trans-Hex-2-enoyl-[acp] + NADH + H+ (R04955, EC 1.3.1.9). Catalysed by enoyl-[acyl-carrier protein] reductase I: OLK001_20880. Alternatively: Hexanoyl-[acp] + NADP+ <=> trans-Hex-2-enoyl-[acp] + NADPH + H+ (R04956, EC 1.3.1.10). Catalysed by enoyl-[acyl-carrier protein] reductase I: OLK001_20880.
9) Hexanoyl-[acp] + Malonyl-[acyl-carrier protein] => 3-Oxooctanoyl-[acp]. Reaction R04957.
10) 3-Oxooctanoyl-[acp] => (3R)-3-Hydroxyoctanoyl-[acyl-carrier protein]. (3R)-3-Hydroxyoctanoyl-[acyl-carrier protein] + NADP+ <=> 3-Oxooctanoyl-[acp] + NADPH + H+ (R04536, EC 1.1.1.100). Catalysed by 3-oxoacyl-[acyl-carrier protein] reductase: OLK001_23830.
11) (3R)-3-Hydroxyoctanoyl-[acyl-carrier protein] => trans-Oct-2-enoyl-[acp]. Reaction R04537.
12) trans-Oct-2-enoyl-[acp] => Octanoyl-[acp]. Octanoyl-[acp] + NAD+ <=> trans-Oct-2-enoyl-[acp] + NADH + H+ (R04958, EC 1.3.1.9). Catalysed by enoyl-[acyl-carrier protein] reductase I: OLK001_20880. Alternatively: Octanoyl-[acp] + NADP+ <=> trans-Oct-2-enoyl-[acp] + NADPH + H+ (R04959, EC 1.3.1.10). Catalysed by enoyl-[acyl-carrier protein] reductase I: OLK001_20880.
13) Octanoyl-[acp] + Malonyl-[acyl-carrier protein] => 3-Oxodecanoyl-[acp]. Reaction R04960.
14) 3-Oxodecanoyl-[acp] => (3R)-3-Hydroxydecanoyl-[acyl-carrier protein]. (3R)-3-Hydroxydecanoyl-[acyl-carrier protein] + NADP+ <=> 3-Oxodecanoyl-[acp] + NADPH (R04534, EC 1.1.1.100). Catalysed by 3-oxoacyl-[acyl-carrier protein] reductase: OLK001_23830.
15) (3R)-3-Hydroxydecanoyl-[acyl-carrier protein] => trans-Dec-2-enoyl-[acp]. Reaction R04535.
16) trans-Dec-2-enoyl-[acp] => Decanoyl-[acp]. Decanoyl-[acp] + NAD+ <=> trans-Dec-2-enoyl-[acp] + NADH + H+ (R04961, EC 1.3.1.9). Catalysed by enoyl-[acyl-carrier protein] reductase I: OLK001_20880. Alternatively: Decanoyl-[acp] + NADP+ <=> trans-Dec-2-enoyl-[acp] + NADPH + H+ (R04962, EC 1.3.1.10). Catalysed by enoyl-[acyl-carrier protein] reductase I: OLK001_20880.
17) Decanoyl-[acp] + Malonyl-[acyl-carrier protein] => 3-Oxododecanoyl-[acp]. Reaction R04963.
18) 3-Oxododecanoyl-[acp] => (3R)-3-Hydroxydodecanoyl-[acyl-carrier protein]. (3R)-3-Hydroxydodecanoyl-[acyl-carrier protein] + NADP+ <=> 3-Oxododecanoyl-[acp] + NADPH + H+ (R04964, EC 1.1.1.100). Catalysed by 3-oxoacyl-[acyl-carrier protein] reductase: OLK001_23830.
19) (3R)-3-Hydroxydodecanoyl-[acyl-carrier protein] => trans-Dodec-2-enoyl-[acp]. Reaction R04965.
20) trans-Dodec-2-enoyl-[acp] => Dodecanoyl-[acyl-carrier protein]. Dodecanoyl-[acyl-carrier protein] + NAD+ <=> trans-Dodec-2-enoyl-[acp] + NADH + H+ (R04724, EC 1.3.1.9). Catalysed by enoyl-[acyl-carrier protein] reductase I: OLK001_20880. Alternatively: Dodecanoyl-[acyl-carrier protein] + NADP+ <=> trans-Dodec-2-enoyl-[acp] + NADPH + H+ (R04725, EC 1.3.1.10). Catalysed by enoyl-[acyl-carrier protein] reductase I: OLK001_20880.
21) Dodecanoyl-[acyl-carrier protein] + Malonyl-[acyl-carrier protein] => 3-Oxotetradecanoyl-[acp]. Reaction R04726.
22) 3-Oxotetradecanoyl-[acp] => (3R)-3-Hydroxytetradecanoyl-[acyl-carrier protein]. (3R)-3-Hydroxytetradecanoyl-[acyl-carrier protein] + NADP+ <=> 3-Oxotetradecanoyl-[acp] + NADPH + H+ (R04566, EC 1.1.1.100). Catalysed by 3-oxoacyl-[acyl-carrier protein] reductase: OLK001_23830.
23) (3R)-3-Hydroxytetradecanoyl-[acyl-carrier protein] => trans-Tetradec-2-enoyl-[acp]. Reaction R04568.
24) trans-Tetradec-2-enoyl-[acp] => Tetradecanoyl-[acp]. Tetradecanoyl-[acp] + NAD+ <=> trans-Tetradec-2-enoyl-[acp] + NADH + H+ (R04966, EC 1.3.1.9). Catalysed by enoyl-[acyl-carrier protein] reductase I: OLK001_20880. Alternatively: Tetradecanoyl-[acp] + NADP+ <=> trans-Tetradec-2-enoyl-[acp] + NADPH + H+ (R04967, EC 1.3.1.10). Catalysed by enoyl-[acyl-carrier protein] reductase I: OLK001_20880.
25) Tetradecanoyl-[acp] + Malonyl-[acyl-carrier protein] => 3-Oxohexadecanoyl-[acp]. Reaction R04968.
26) 3-Oxohexadecanoyl-[acp] => (3R)-3-Hydroxypalmitoyl-[acyl-carrier protein]. (3R)-3-Hydroxypalmitoyl-[acyl-carrier protein] + NADP+ <=> 3-Oxohexadecanoyl-[acp] + NADPH + H+ (R04543, EC 1.1.1.100). Catalysed by 3-oxoacyl-[acyl-carrier protein] reductase: OLK001_23830.
27) (3R)-3-Hydroxypalmitoyl-[acyl-carrier protein] => trans-Hexadec-2-enoyl-[acp]. Reaction R04544.
28) trans-Hexadec-2-enoyl-[acp] => Hexadecanoyl-[acp]. Hexadecanoyl-[acp] + NAD+ <=> trans-Hexadec-2-enoyl-[acp] + NADH + H+ (R04969, EC 1.3.1.9). Catalysed by enoyl-[acyl-carrier protein] reductase I: OLK001_20880. Alternatively: Hexadecanoyl-[acp] + NADP+ <=> trans-Hexadec-2-enoyl-[acp] + NADPH + H+ (R04970, EC 1.3.1.10). Catalysed by enoyl-[acyl-carrier protein] reductase I: OLK001_20880.

## Further reactions
Acetyl-CoA => Malonyl-CoA. ATP + Acetyl-CoA + HCO3- <=> ADP + Orthophosphate + Malonyl-CoA (R00742, EC 6.4.1.2). Catalysed by acetyl-CoA carboxylase, biotin carboxylase subunit: accC (OLK001_16690); acetyl-CoA carboxylase carboxyl transferase subunit alpha: accA (OLK001_25820); acetyl-CoA carboxylase carboxyl transferase subunit beta: accD (OLK001_24780); acetyl-CoA carboxylase biotin carboxyl carrier protein: accB (OLK001_18210).
Acetyl-CoA + Malonyl-[acyl-carrier protein] => Acetoacetyl-[acp]. Acetyl-CoA + Malonyl-[acyl-carrier protein] <=> Acetoacetyl-[acp] + CoA + CO2 (R10707, EC 2.3.1.180). Catalysed by 3-oxoacyl-[acyl-carrier-protein] synthase III: fabH (OLK001_03970).
Hexadecanoic acid => Palmitoyl-CoA. ATP + Hexadecanoic acid + CoA <=> AMP + Palmitoyl-CoA + Diphosphate (R01280, EC 6.2.1.3). Catalysed by long-chain-fatty-acid---CoA ligase: fadD (OLK001_27700).
3-Oxostearoyl-[acp] => (3R)-3-Hydroxyoctadecanoyl-[acyl-carrier protein]. 3-Oxostearoyl-[acp] + NADPH + H+ <=> (3R)-3-Hydroxyoctadecanoyl-[acyl-carrier protein] + NADP+ (R07763, EC 1.1.1.100). Catalysed by 3-oxoacyl-[acyl-carrier protein] reductase: OLK001_23830.
(2E)-Octadecenoyl-[acp] => Octadecanoyl-[acyl-carrier protein]. (2E)-Octadecenoyl-[acp] + NADH + H+ <=> Octadecanoyl-[acyl-carrier protein] + NAD+ (R07765, EC 1.3.1.9). Catalysed by enoyl-[acyl-carrier protein] reductase I: OLK001_20880.

## Modules complete in this genome
beta-Oxidation, acyl-CoA synthesis (M00086)
Fatty acid biosynthesis, elongation (M00083)
